One subsystem of AGORA2 Escherichia coli FVEC1412, a genome-scale metabolic model of Escherichia coli FVEC1412, version 2.01: 132 reactions and 14 genes.

1. 10-methyl-trans-undec-2-enoyl-ACPNAD+ oxidoreductase (A-specific), EC 1.3.1.9
   10-methyl-trans-undec-2-enoyl-ACP + H+ + NADH → 10-methyl-undecanoyl-ACP + NAD+  (cytosol)
   Genes: ECGG_RS13760

2. 10-methyl-undecanoyl-ACPmalonyl-[acyl-carrier-protein] C-acyltransferase (decarboxylating), EC 2.3.1.41
   10-methyl-undecanoyl-ACP + H+ + Malonyl-[acyl-carrier protein] → 12-methyl-3-oxo-tridecanoyl-ACP + acyl carrier protein + CO2  (cytosol)
   Genes: ECGG_RS15860 and ECGG_RS15840

3. 12-methyl-3-oxo-tridecanoyl-ACPNADP+ oxidoreductase, EC 1.1.1.100
   12-methyl-3-oxo-tridecanoyl-ACP + H+ + NADPH ⇌ 12-methyl-3-hydroxy-tridecanoyl-ACP + NADP+  (cytosol)
   Genes: ECGG_RS21800 or ECGG_RS15850

4. Fatty-acyl-ACP synthase (n-C14:0ACP), reversed
   acyl carrier protein + CO2 + H2O + Myristoyl-ACP (n-C14:0ACP) + 2 NADP+ → Dodecanoyl-ACP (n-C12:0ACP) + 3 H+ + Malonyl-[acyl-carrier protein] + 2 NADPH  (cytosol)

5. 3-oxoacyl-[acyl-carrier-protein] synthase (n-C14:0), EC 2.3.1.41
   Dodecanoyl-ACP (n-C12:0ACP) + H+ + Malonyl-[acyl-carrier protein] → 3-Oxotetradecanoyl-[acyl-carrier protein] + acyl carrier protein + CO2  (cytosol)
   Genes: (ECGG_RS15860 and ECGG_RS15840) or ECGG_RS08990

6. 3-oxoacyl-[acyl-carrier-protein] reductase (n-C14:0), EC 1.1.1.100
   3-Oxotetradecanoyl-[acyl-carrier protein] + H+ + NADPH ⇌ (R)-3-Hydroxytetradecanoyl-[acyl-carrier protein] + NADP+  (cytosol)
   Genes: ECGG_RS21800 or ECGG_RS15850

7. 3-hydroxyacyl-[acyl-carrier-protein] dehydratase (n-C14:0), EC 4.2.1.59
   (R)-3-Hydroxytetradecanoyl-[acyl-carrier protein] → H2O + trans-Tetradec-2-enoyl-[acyl-carrier protein]  (cytosol)

8. enoyl-[acyl-carrier-protein] reductase (NADH) (n-C14:0), EC 1.3.1.9
   H+ + NADH + trans-Tetradec-2-enoyl-[acyl-carrier protein] → Myristoyl-ACP (n-C14:0ACP) + NAD+  (cytosol)
   Genes: ECGG_RS13760

9. 3-oxoacyl-[acyl-carrier-protein] synthase (n-C16:0), EC 2.3.1.41
   H+ + Malonyl-[acyl-carrier protein] + Myristoyl-ACP (n-C14:0ACP) → 3-Oxohexadecanoyl-[acyl-carrier protein] + acyl carrier protein + CO2  (cytosol)
   Genes: (ECGG_RS15840 and ECGG_RS15860) or ECGG_RS08990

10. 3-oxoacyl-[acyl-carrier-protein] reductase (n-C16:0), EC 1.1.1.100
   3-Oxohexadecanoyl-[acyl-carrier protein] + H+ + NADPH ⇌ R-3-hydroxypalmitoyl-[acyl-carrier protein] + NADP+  (cytosol)
   Genes: ECGG_RS15850 or ECGG_RS21800

11. 3-hydroxyacyl-[acyl-carrier-protein] dehydratase (n-C16:0), EC 4.2.1.59
   R-3-hydroxypalmitoyl-[acyl-carrier protein] → H2O + trans-Hexadec-2-enoyl-[acyl-carrier protein]  (cytosol)

12. enoyl-[acyl-carrier-protein] reductase (NADH) (n-C16:0), EC 1.3.1.9
   H+ + NADH + trans-Hexadec-2-enoyl-[acyl-carrier protein] → NAD+ + Palmitoyl-ACP (n-C16:0ACP)  (cytosol)
   Genes: ECGG_RS13760

13. 3-oxoacyl-[acyl-carrier-protein] synthase (n-C18:0), EC 2.3.1.41
   H+ + Malonyl-[acyl-carrier protein] + Palmitoyl-ACP (n-C16:0ACP) → 3-Oxooctadecanoyl-[acyl-carrier protein] + acyl carrier protein + CO2  (cytosol)
   Genes: ECGG_RS15860 and ECGG_RS15840

14. 3-oxoacyl-[acyl-carrier-protein] reductase (n-C18:0), EC 1.1.1.100
   3-Oxooctadecanoyl-[acyl-carrier protein] + H+ + NADPH ⇌ (R)-3-Hydroxyoctadecanoyl-[acyl-carrier protein] + NADP+  (cytosol)
   Genes: ECGG_RS15850 or ECGG_RS21800

15. 3-hydroxyacyl-[acyl-carrier-protein] dehydratase (n-C18:0), EC 4.2.1.59
   (R)-3-Hydroxyoctadecanoyl-[acyl-carrier protein] → H2O + trans-octadec-2-enoyl-[acyl-carrier protein]  (cytosol)

16. enoyl-[acyl-carrier-protein] reductase (NADH) (n-C18:0), EC 1.3.1.9
   H+ + NADH + trans-octadec-2-enoyl-[acyl-carrier protein] → NAD+ + Octadecanoyl-ACP (n-C18:0ACP)  (cytosol)
   Genes: ECGG_RS13760

17. 3-oxoacyl-[acyl-carrier-protein] synthase (n-C10:0), EC 2.3.1.41
   H+ + Malonyl-[acyl-carrier protein] + Octanoyl-ACP (n-C8:0ACP) → 3-Oxodecanoyl-[acyl-carrier protein] + acyl carrier protein + CO2  (cytosol)
   Genes: (ECGG_RS15860 and ECGG_RS15840) or ECGG_RS08990

18. 3-oxoacyl-[acyl-carrier-protein] reductase (n-C10:0), EC 1.1.1.100
   3-Oxodecanoyl-[acyl-carrier protein] + H+ + NADPH ⇌ (R)-3-Hydroxydecanoyl-[acyl-carrier protein] + NADP+  (cytosol)
   Genes: ECGG_RS15850 or ECGG_RS21800

19. 3-hydroxyacyl-[acyl-carrier-protein] dehydratase (n-C10:0), EC 4.2.1.59
   (R)-3-Hydroxydecanoyl-[acyl-carrier protein] → H2O + trans-Dec-2-enoyl-[acyl-carrier protein]  (cytosol)

20. enoyl-[acyl-carrier-protein] reductase (NADH) (n-C10:0), EC 1.3.1.9
   H+ + NADH + trans-Dec-2-enoyl-[acyl-carrier protein] → Decanoyl-ACP (n-C10:0ACP) + NAD+  (cytosol)
   Genes: ECGG_RS13760

21. 3-oxoacyl-[acyl-carrier-protein] synthase (n-C12:0), EC 2.3.1.41
   Decanoyl-ACP (n-C10:0ACP) + H+ + Malonyl-[acyl-carrier protein] → 3-Oxododecanoyl-[acyl-carrier protein] + acyl carrier protein + CO2  (cytosol)
   Genes: (ECGG_RS15840 and ECGG_RS15860) or ECGG_RS08990

22. 3-oxoacyl-[acyl-carrier-protein] reductase (n-C12:0), EC 1.1.1.100
   3-Oxododecanoyl-[acyl-carrier protein] + H+ + NADPH ⇌ (R)-3-Hydroxydodecanoyl-[acyl-carrier protein] + NADP+  (cytosol)
   Genes: ECGG_RS15850 or ECGG_RS21800

23. 3-hydroxyacyl-[acyl-carrier-protein] dehydratase (n-C12:0), EC 4.2.1.59
   (R)-3-Hydroxydodecanoyl-[acyl-carrier protein] → H2O + trans-Dodec-2-enoyl-[acyl-carrier protein]  (cytosol)

24. enoyl-[acyl-carrier-protein] reductase (NADH) (n-C12:0), EC 1.3.1.9
   H+ + NADH + trans-Dodec-2-enoyl-[acyl-carrier protein] → Dodecanoyl-ACP (n-C12:0ACP) + NAD+  (cytosol)
   Genes: ECGG_RS13760

25. 10-methyl-dodecanoyl-ACPmalonyl-[acyl-carrier-protein] C-acyltransferase (decarboxylating), EC 2.3.1.41
   10-methyl-dodecanoyl-ACP + H+ + Malonyl-[acyl-carrier protein] → 12-methyl-3-oxo-tetra-decanoyl-ACP + acyl carrier protein + CO2  (cytosol)
   Genes: ECGG_RS15860 and ECGG_RS15840

26. 12-methyl-3-oxo-tetra-decanoyl-ACPNADP+ oxidoreductase, EC 1.1.1.100
   12-methyl-3-oxo-tetra-decanoyl-ACP + H+ + NADPH ⇌ 12-methyl-3-hydroxy-tetra-decanoyl-ACP + NADP+  (cytosol)
   Genes: ECGG_RS15850 or ECGG_RS21800

27. 12-methyl-3-hydroxy-tetra-decanoyl-ACP hydro-lyase, EC 4.2.1.59
   12-methyl-3-hydroxy-tetra-decanoyl-ACP → 12-methyl-trans-tetra-dec-2-enoyl-ACP + H2O  (cytosol)

28. 12-methyl-trans-tetra-dec-2-enoyl-ACPNAD+ oxidoreductase (A-specific), EC 1.3.1.9
   12-methyl-trans-tetra-dec-2-enoyl-ACP + H+ + NADH → 12-methyl-tetra-decanoyl-ACP + NAD+  (cytosol)
   Genes: ECGG_RS13760

29. 12-methyl-tetra-decanoyl-ACPmalonyl-[acyl-carrier-protein] C-acyltransferase (decarboxylating), EC 2.3.1.41
   12-methyl-tetra-decanoyl-ACP + H+ + Malonyl-[acyl-carrier protein] → 14-methyl-3-oxo-hexa-decanoyl-ACP + acyl carrier protein + CO2  (cytosol)
   Genes: ECGG_RS15860 and ECGG_RS15840

30. 14-methyl-3-oxo-hexa-decanoyl-ACPNADP+ oxidoreductase, EC 1.1.1.100
   14-methyl-3-oxo-hexa-decanoyl-ACP + H+ + NADPH ⇌ 14-methyl-3-hydroxy-hexa-decanoyl-ACP + NADP+  (cytosol)
   Genes: ECGG_RS15850 or ECGG_RS21800

31. 14-methyl-3-hydroxy-hexa-decanoyl-ACP hydro-lyase, EC 4.2.1.59
   14-methyl-3-hydroxy-hexa-decanoyl-ACP → 14-methyl-trans-hexa-dec-2-enoyl-ACP + H2O  (cytosol)

32. 14-methyl-trans-hexa-dec-2-enoyl-ACPNAD+ oxidoreductase (A-specific), EC 1.3.1.9
   14-methyl-trans-hexa-dec-2-enoyl-ACP + H+ + NADH → 14-methyl-hexa-decanoyl-ACP + NAD+  (cytosol)
   Genes: ECGG_RS13760

33. 11-methyl-dodecanoyl-ACPmalonyl-[acyl-carrier-protein] C-acyltransferase (decarboxylating), EC 2.3.1.41
   11-methyl-dodecanoyl-ACP + H+ + Malonyl-[acyl-carrier protein] → 13-methyl-3-oxo-tetra-decanoyl-ACP + acyl carrier protein + CO2  (cytosol)
   Genes: ECGG_RS15840 and ECGG_RS15860

34. 13-methyl-3-oxo-tetra-decanoyl-ACPNADP+ oxidoreductase, EC 1.1.1.100
   13-methyl-3-oxo-tetra-decanoyl-ACP + H+ + NADPH ⇌ 13-methyl-3-hydroxy-tetra-decanoyl-ACP + NADP+  (cytosol)
   Genes: ECGG_RS15850 or ECGG_RS21800

35. 13-methyl-3-hydroxy-tetra-decanoyl-ACP hydro-lyase, EC 4.2.1.59
   13-methyl-3-hydroxy-tetra-decanoyl-ACP → 13-methyl-trans-tetra-dec-2-enoyl-ACP + H2O  (cytosol)

36. 13-methyl-trans-tetra-dec-2-enoyl-ACPNAD+ oxidoreductase (A-specific), EC 1.3.1.9
   13-methyl-trans-tetra-dec-2-enoyl-ACP + H+ + NADH → 13-methyl-tetra-decanoyl-ACP + NAD+  (cytosol)
   Genes: ECGG_RS13760

37. 13-methyl-tetra-decanoyl-ACPmalonyl-[acyl-carrier-protein] C-acyltransferase (decarboxylating), EC 2.3.1.41
   13-methyl-tetra-decanoyl-ACP + H+ + Malonyl-[acyl-carrier protein] → 15-methyl-3-oxo-hexa-decanoyl-ACP + acyl carrier protein + CO2  (cytosol)
   Genes: ECGG_RS15840 and ECGG_RS15860

38. 15-methyl-3-oxo-hexa-decanoyl-ACPNADP+ oxidoreductase, EC 1.1.1.100
   15-methyl-3-oxo-hexa-decanoyl-ACP + H+ + NADPH ⇌ 15-methyl-3-hydroxy-hexa-decanoyl-ACP + NADP+  (cytosol)
   Genes: ECGG_RS15850 or ECGG_RS21800

39. 15-methyl-3-hydroxy-hexa-decanoyl-ACP hydro-lyase, EC 4.2.1.59
   15-methyl-3-hydroxy-hexa-decanoyl-ACP → 15-methyl-trans-hexa-dec-2-enoyl-ACP + H2O  (cytosol)

40. 15-methyl-trans-hexa-dec-2-enoyl-ACPNAD+ oxidoreductase (A-specific), EC 1.3.1.9
   15-methyl-trans-hexa-dec-2-enoyl-ACP + H+ + NADH → 15-methyl-hexa-decanoyl-ACP + NAD+  (cytosol)
   Genes: ECGG_RS13760

41. 12-methyl-tridecanoyl-ACPmalonyl-[acyl-carrier-protein] C-acyltransferase (decarboxylating), EC 2.3.1.41
   12-methyl-tridecanoyl-ACP + H+ + Malonyl-[acyl-carrier protein] → 14-methyl-3-oxo-pentadecanoyl-ACP + acyl carrier protein + CO2  (cytosol)
   Genes: ECGG_RS15840 and ECGG_RS15860

42. 14-methyl-3-oxo-pentadecanoyl-ACPNADP+ oxidoreductase, EC 1.1.1.100
   14-methyl-3-oxo-pentadecanoyl-ACP + H+ + NADPH ⇌ 14-methyl-3-hydroxy-pentadecanoyl-ACP + NADP+  (cytosol)
   Genes: ECGG_RS15850 or ECGG_RS21800

43. 2-methylpropionyl-ACPmalonyl-[acyl-carrier-protein] C-acyltransferase (decarboxylating), EC 2.3.1.41
   2-methylpropionyl-ACP,isobutyryl-ACP + H+ + Malonyl-[acyl-carrier protein] → 4-methyl-3-oxo-pentanoyl-ACP + acyl carrier protein + CO2  (cytosol)
   Genes: ECGG_RS15840 and ECGG_RS15860

44. 4-methyl-3-oxo-pentanoyl-ACPNADP+ oxidoreductase, EC 1.1.1.100
   4-methyl-3-oxo-pentanoyl-ACP + H+ + NADPH ⇌ 4-methyl-3-hydroxy-pentanoyl-ACP + NADP+  (cytosol)
   Genes: ECGG_RS21800 or ECGG_RS15850

45. 3-methylbutanoyl-ACPmalonyl-[acyl-carrier-protein] C-acyltransferase (decarboxylating), EC 2.3.1.41
   3-methylbutanoyl-ACP,isovaleryl-ACP + H+ + Malonyl-[acyl-carrier protein] → 5-methyl-3-oxo-hexanoyl-ACP + acyl carrier protein + CO2  (cytosol)
   Genes: ECGG_RS15860 and ECGG_RS15840

46. 5-methyl-3-oxo-hexanoyl-ACPNADP+ oxidoreductase, EC 1.1.1.100
   5-methyl-3-oxo-hexanoyl-ACP + H+ + NADPH ⇌ 5-methyl-3-hydroxy-hexanoyl-ACP + NADP+  (cytosol)
   Genes: ECGG_RS15850 or ECGG_RS21800

47. 5-methyl-3-hydroxy-hexanoyl-ACP hydro-lyase, EC 4.2.1.59
   5-methyl-3-hydroxy-hexanoyl-ACP → 5-methyl-trans-hex-2-enoyl-ACP + H2O  (cytosol)

48. 5-methyl-trans-hex-2-enoyl-ACPNAD+ oxidoreductase (A-specific), EC 1.3.1.9
   5-methyl-trans-hex-2-enoyl-ACP + H+ + NADH → 5-methyl-hexanoyl-ACP + NAD+  (cytosol)
   Genes: ECGG_RS13760

49. 5-methyl-hexanoyl-ACPmalonyl-[acyl-carrier-protein] C-acyltransferase (decarboxylating), EC 2.3.1.41
   5-methyl-hexanoyl-ACP + H+ + Malonyl-[acyl-carrier protein] → 7-methyl-3-oxo-octanoyl-ACP + acyl carrier protein + CO2  (cytosol)
   Genes: ECGG_RS15840 and ECGG_RS15860

50. 7-methyl-3-oxo-octanoyl-ACPNADP+ oxidoreductase, EC 1.1.1.100
   7-methyl-3-oxo-octanoyl-ACP + H+ + NADPH ⇌ 7-methyl-3-hydroxy-octanoyl-ACP + NADP+  (cytosol)
   Genes: ECGG_RS15850 or ECGG_RS21800

51. 7-methyl-3-hydroxy-octanoyl-ACP hydro-lyase, EC 4.2.1.59
   7-methyl-3-hydroxy-octanoyl-ACP → 7-methyl-trans-oct-2-enoyl-ACP + H2O  (cytosol)

52. 7-methyl-trans-oct-2-enoyl-ACPNAD+ oxidoreductase (A-specific), EC 1.3.1.9
   7-methyl-trans-oct-2-enoyl-ACP + H+ + NADH → 7-methyl-octanoyl-ACP + NAD+  (cytosol)
   Genes: ECGG_RS13760

53. 7-methyl-octanoyl-ACPmalonyl-[acyl-carrier-protein] C-acyltransferase (decarboxylating), EC 2.3.1.41
   7-methyl-octanoyl-ACP + H+ + Malonyl-[acyl-carrier protein] → 9-methyl-3-oxo-decanoyl-ACP + acyl carrier protein + CO2  (cytosol)
   Genes: ECGG_RS15840 and ECGG_RS15860

54. 9-methyl-3-oxo-decanoyl-ACPNADP+ oxidoreductase, EC 1.1.1.100
   9-methyl-3-oxo-decanoyl-ACP + H+ + NADPH ⇌ 9-methyl-3-hydroxy-decanoyl-ACP + NADP+  (cytosol)
   Genes: ECGG_RS21800 or ECGG_RS15850

55. 9-methyl-3-hydroxy-decanoyl-ACP hydro-lyase, EC 4.2.1.59
   9-methyl-3-hydroxy-decanoyl-ACP → 9-methyl-trans-dec-2-enoyl-ACP + H2O  (cytosol)

56. 9-methyl-trans-dec-2-enoyl-ACPNAD+ oxidoreductase (A-specific), EC 1.3.1.9
   9-methyl-trans-dec-2-enoyl-ACP + H+ + NADH → 9-methyl-decanoyl-ACP + NAD+  (cytosol)
   Genes: ECGG_RS13760

57. 9-methyl-decanoyl-ACPmalonyl-[acyl-carrier-protein] C-acyltransferase (decarboxylating), EC 2.3.1.41
   9-methyl-decanoyl-ACP + H+ + Malonyl-[acyl-carrier protein] → 11-methyl-3-oxo-dodecanoyl-ACP + acyl carrier protein + CO2  (cytosol)
   Genes: ECGG_RS15860 and ECGG_RS15840

58. 11-methyl-3-oxo-dodecanoyl-ACPNADP+ oxidoreductase, EC 1.1.1.100
   11-methyl-3-oxo-dodecanoyl-ACP + H+ + NADPH ⇌ 11-methyl-3-hydroxy-dodecanoyl-ACP + NADP+  (cytosol)
   Genes: ECGG_RS21800 or ECGG_RS15850

59. 11-methyl-3-hydroxy-dodecanoyl-ACP hydro-lyase, EC 4.2.1.59
   11-methyl-3-hydroxy-dodecanoyl-ACP → 11-methyl-trans-dodec-2-enoyl-ACP + H2O  (cytosol)

60. 11-methyl-trans-dodec-2-enoyl-ACPNAD+ oxidoreductase (A-specific), EC 1.3.1.9
   11-methyl-trans-dodec-2-enoyl-ACP + H+ + NADH → 11-methyl-dodecanoyl-ACP + NAD+  (cytosol)
   Genes: ECGG_RS13760

61. 4-methyl-3-oxo-hexanoyl-ACPmalonyl-[acyl-carrier-protein] C-acyltransferase (decarboxylating), EC 2.3.1.41
   2-methylbutanoyl-ACP,2-methylbutyryl-ACP + H+ + Malonyl-[acyl-carrier protein] → 4-methyl-3-oxo-hexanoyl-ACP + acyl carrier protein + CO2  (cytosol)
   Genes: ECGG_RS15860 and ECGG_RS15840

62. 4-methyl-3-oxo-hexanoyl-ACPNADP+ oxidoreductase, EC 1.1.1.100
   4-methyl-3-oxo-hexanoyl-ACP + H+ + NADPH ⇌ 4-methyl-3-hydroxy-hexanoyl-ACP + NADP+  (cytosol)
   Genes: ECGG_RS21800 or ECGG_RS15850

63. 4-methyl-3-hydroxy-hexanoyl-ACP hydro-lyase, EC 4.2.1.59
   4-methyl-3-hydroxy-hexanoyl-ACP → 4-methyl-trans-hex-2-enoyl-ACP + H2O  (cytosol)

64. 4-methyl-trans-hex-2-enoyl-ACPNAD+ oxidoreductase (A-specific), EC 1.3.1.9
   4-methyl-trans-hex-2-enoyl-ACP + H+ + NADH → 4-methyl-hexanoyl-ACP + NAD+  (cytosol)
   Genes: ECGG_RS13760

65. 4-methyl-hexanoyl-ACPmalonyl-[acyl-carrier-protein] C-acyltransferase (decarboxylating), EC 2.3.1.41
   4-methyl-hexanoyl-ACP + H+ + Malonyl-[acyl-carrier protein] → 6-methyl-3-oxo-octanoyl-ACP + acyl carrier protein + CO2  (cytosol)
   Genes: ECGG_RS15860 and ECGG_RS15840

66. 6-methyl-3-oxo-octanoyl-ACPNADP+ oxidoreductase, EC 1.1.1.100
   6-methyl-3-oxo-octanoyl-ACP + H+ + NADPH ⇌ 6-methyl-3-hydroxy-octanoyl-ACP + NADP+  (cytosol)
   Genes: ECGG_RS21800 or ECGG_RS15850

67. 6-methyl-3-hydroxy-octanoyl-ACP hydro-lyase, EC 4.2.1.59
   6-methyl-3-hydroxy-octanoyl-ACP → 6-methyl-trans-oct-2-enoyl-ACP + H2O  (cytosol)

68. 6-methyl-trans-oct-2-enoyl-ACPNAD+ oxidoreductase (A-specific), EC 1.3.1.9
   6-methyl-trans-oct-2-enoyl-ACP + H+ + NADH → 6-methyl-octanoyl-ACP + NAD+  (cytosol)
   Genes: ECGG_RS13760

69. 6-methyl-octanoyl-ACPmalonyl-[acyl-carrier-protein] C-acyltransferase (decarboxylating), EC 2.3.1.41
   6-methyl-octanoyl-ACP + H+ + Malonyl-[acyl-carrier protein] → 8-methyl-3-oxo-decanoyl-ACP + acyl carrier protein + CO2  (cytosol)
   Genes: ECGG_RS15840 and ECGG_RS15860

70. 8-methyl-3-oxo-decanoyl-ACPNADP+ oxidoreductase, EC 1.1.1.100
   8-methyl-3-oxo-decanoyl-ACP + H+ + NADPH ⇌ 8-methyl-3-hydroxy-decanoyl-ACP + NADP+  (cytosol)
   Genes: ECGG_RS21800 or ECGG_RS15850

71. 8-methyl-3-hydroxy-decanoyl-ACP hydro-lyase, EC 4.2.1.59
   8-methyl-3-hydroxy-decanoyl-ACP → 8-methyl-trans-dec-2-enoyl-ACP + H2O  (cytosol)

72. 8-methyl-trans-dec-2-enoyl-ACPNAD+ oxidoreductase (A-specific), EC 1.3.1.9
   8-methyl-trans-dec-2-enoyl-ACP + H+ + NADH → 8-methyl-decanoyl-ACP + NAD+  (cytosol)
   Genes: ECGG_RS13760

73. 8-methyl-decanoyl-ACPmalonyl-[acyl-carrier-protein] C-acyltransferase (decarboxylating), EC 2.3.1.41
   8-methyl-decanoyl-ACP + H+ + Malonyl-[acyl-carrier protein] → 10-methyl-3-oxo-dodecanoyl-ACP + acyl carrier protein + CO2  (cytosol)
   Genes: ECGG_RS15840 and ECGG_RS15860

74. 10-methyl-3-oxo-dodecanoyl-ACPNADP+ oxidoreductase, EC 1.1.1.100
   10-methyl-3-oxo-dodecanoyl-ACP + H+ + NADPH ⇌ 10-methyl-3-hydroxy-dodecanoyl-ACP + NADP+  (cytosol)
   Genes: ECGG_RS15850 or ECGG_RS21800

75. 10-methyl-3-hydroxy-dodecanoyl-ACP hydro-lyase, EC 4.2.1.59
   10-methyl-3-hydroxy-dodecanoyl-ACP → 10-methyl-trans-dodec-2-enoyl-ACP + H2O  (cytosol)

76. 10-methyl-trans-dodec-2-enoyl-ACPNAD+ oxidoreductase (A-specific), EC 1.3.1.9
   10-methyl-trans-dodec-2-enoyl-ACP + H+ + NADH → 10-methyl-dodecanoyl-ACP + NAD+  (cytosol)
   Genes: ECGG_RS13760

77. 4-methyl-pentanoyl-ACPmalonyl-[acyl-carrier-protein] C-acyltransferase (decarboxylating), EC 2.3.1.41
   4-methyl-pentanoyl-ACP + H+ + Malonyl-[acyl-carrier protein] → 6-methyl-3-oxo-heptanoyl-ACP + acyl carrier protein + CO2  (cytosol)
   Genes: ECGG_RS15840 and ECGG_RS15860

78. 6-methyl-3-oxo-heptanoyl-ACPNADP+ oxidoreductase, EC 1.1.1.100
   6-methyl-3-oxo-heptanoyl-ACP + H+ + NADPH ⇌ 6-methyl-3-hydroxy-heptanoyl-ACP + NADP+  (cytosol)
   Genes: ECGG_RS15850 or ECGG_RS21800

79. 3-oxoacyl-[acyl-carrier-protein] synthase (n-C6:0), EC 2.3.1.41
   Butyryl-ACP (n-C4:0ACP) + H+ + Malonyl-[acyl-carrier protein] → 3-Oxohexanoyl-[acyl-carrier protein] + acyl carrier protein + CO2  (cytosol)
   Genes: (ECGG_RS15840 and ECGG_RS15860) or ECGG_RS08990

80. 3-oxoacyl-[acyl-carrier-protein] reductase (n-C6:0), EC 1.1.1.100
   3-Oxohexanoyl-[acyl-carrier protein] + H+ + NADPH ⇌ (R)-3-Hydroxyhexanoyl-[acyl-carrier protein] + NADP+  (cytosol)
   Genes: ECGG_RS15850 or ECGG_RS21800

81. 3-hydroxyacyl-[acyl-carrier-protein] dehydratase (n-C6:0), EC 4.2.1.59
   (R)-3-Hydroxyhexanoyl-[acyl-carrier protein] → H2O + trans-Hex-2-enoyl-[acyl-carrier protein]  (cytosol)

82. enoyl-[acyl-carrier-protein] reductase (NADH) (n-C6:0), EC 1.3.1.9
   H+ + NADH + trans-Hex-2-enoyl-[acyl-carrier protein] → Hexanoyl-ACP (n-C6:0ACP) + NAD+  (cytosol)
   Genes: ECGG_RS13760

83. 3-oxoacyl-[acyl-carrier-protein] synthase (n-C8:0), EC 2.3.1.41
   H+ + Hexanoyl-ACP (n-C6:0ACP) + Malonyl-[acyl-carrier protein] → 3-Oxooctanoyl-[acyl-carrier protein] + acyl carrier protein + CO2  (cytosol)
   Genes: (ECGG_RS15860 and ECGG_RS15840) or ECGG_RS08990

84. 3-oxoacyl-[acyl-carrier-protein] reductase (n-C8:0), EC 1.1.1.100
   3-Oxooctanoyl-[acyl-carrier protein] + H+ + NADPH ⇌ (R)-3-Hydroxyoctanoyl-[acyl-carrier protein] + NADP+  (cytosol)
   Genes: ECGG_RS21800 or ECGG_RS15850

85. 3-hydroxyacyl-[acyl-carrier-protein] dehydratase (n-C8:0), EC 4.2.1.59
   (R)-3-Hydroxyoctanoyl-[acyl-carrier protein] → H2O + trans-Oct-2-enoyl-[acyl-carrier protein]  (cytosol)

86. enoyl-[acyl-carrier-protein] reductase (NADH) (n-C8:0), EC 1.3.1.9
   H+ + NADH + trans-Oct-2-enoyl-[acyl-carrier protein] → NAD+ + Octanoyl-ACP (n-C8:0ACP)  (cytosol)
   Genes: ECGG_RS13760

87. 6-methyl-heptanoyl-ACPmalonyl-[acyl-carrier-protein] C-acyltransferase (decarboxylating), EC 2.3.1.41
   6-methyl-heptanoyl-ACP + H+ + Malonyl-[acyl-carrier protein] → 8-methyl-3-oxo-nonanoyl-ACP + acyl carrier protein + CO2  (cytosol)
   Genes: ECGG_RS15840 and ECGG_RS15860

88. 8-methyl-3-oxo-nonanoyl-ACPNADP+ oxidoreductase, EC 1.1.1.100
   8-methyl-3-oxo-nonanoyl-ACP + H+ + NADPH ⇌ 8-methyl-3-hydroxy-nonanoyl-ACP + NADP+  (cytosol)
   Genes: ECGG_RS15850 or ECGG_RS21800

89. 8-methyl-nonanoyl-ACPmalonyl-[acyl-carrier-protein] C-acyltransferase (decarboxylating), EC 2.3.1.41
   8-methyl-nonanoyl-ACP + H+ + Malonyl-[acyl-carrier protein] → 10-methyl-3-oxo-undecanoyl-ACP + acyl carrier protein + CO2  (cytosol)
   Genes: ECGG_RS15860 and ECGG_RS15840

90. 10-methyl-3-oxo-undecanoyl-ACPNADP+ oxidoreductase, EC 1.1.1.100
   10-methyl-3-oxo-undecanoyl-ACP + H+ + NADPH ⇌ 10-methyl-3-hydroxy-undecanoyl-ACP + NADP+  (cytosol)
   Genes: ECGG_RS21800 or ECGG_RS15850

91. beta-ketoacyl-ACP synthase, EC 2.3.1.41
   Acetyl-ACP + H+ + Malonyl-[acyl-carrier protein] → acyl carrier protein + Acetoacetyl-ACP + CO2  (cytosol)
   Genes: (ECGG_RS15840 and ECGG_RS15860) or ECGG_RS08990

92. 3-oxoacyl-[acyl-carrier-protein] reductase (n-C4:0), EC 1.1.1.100
   Acetoacetyl-ACP + H+ + NADPH ⇌ (3R)-3-Hydroxyacyl-[acyl-carrier protein] + NADP+  (cytosol)
   Genes: ECGG_RS21800 or ECGG_RS15850

93. 3-hydroxyacyl-[acyl-carrier-protein] dehydratase (n-C4:0), EC 4.2.1.59
   (3R)-3-Hydroxyacyl-[acyl-carrier protein] → But-2-enoyl-[acyl-carrier protein] + H2O  (cytosol)

94. enoyl-[acyl-carrier-protein] reductase (NADH) (n-C4:0), EC 1.3.1.9
   But-2-enoyl-[acyl-carrier protein] + H+ + NADH → Butyryl-ACP (n-C4:0ACP) + NAD+  (cytosol)
   Genes: ECGG_RS13760

95. 12-methyl-trans-tridec-2-enoyl-ACPNAD+ oxidoreductase (A-specific), EC 1.3.1.9
   12-methyl-trans-tridec-2-enoyl-ACP + H+ + NADH → 12-methyl-tridecanoyl-ACP + NAD+  (cytosol)
   Genes: ECGG_RS13760

96. 14-methyl-trans-pentadec-2-enoyl-ACPNAD+ oxidoreductase (A-specific), EC 1.3.1.9
   14-methyl-trans-pentadec-2-enoyl-ACP + H+ + NADH → 14-methyl-pentadecanoyl-ACP + NAD+  (cytosol)
   Genes: ECGG_RS13760

97. 4-methyl-trans-pent-2-enoyl-ACPNAD+ oxidoreductase (A-specific), EC 1.3.1.9
   4-methyl-trans-pent-2-enoyl-ACP + H+ + NADH → 4-methyl-pentanoyl-ACP + NAD+  (cytosol)
   Genes: ECGG_RS13760

98. 6-methyl-trans-hept-2-enoyl-ACPNAD+ oxidoreductase (A-specific), EC 1.3.1.9
   6-methyl-trans-hept-2-enoyl-ACP + H+ + NADH → 6-methyl-heptanoyl-ACP + NAD+  (cytosol)
   Genes: ECGG_RS13760

99. 8-methyl-trans-non-2-enoyl-ACPNAD+ oxidoreductase (A-specific), EC 1.3.1.9
   8-methyl-trans-non-2-enoyl-ACP + H+ + NADH → 8-methyl-nonanoyl-ACP + NAD+  (cytosol)
   Genes: ECGG_RS13760

100. 3-hydroxyacyl-CoA dehydratase (3-hydroxyisobutyryl-CoA), EC 4.2.1.17
   2-Methylprop-2-enoyl-CoA + H2O → (S)-3-Hydroxyisobutyryl-CoA  (cytosol)
   Genes: ECGG_RS00980 or ECGG_RS08905

101. 2-Methylprop-2-enoyl-CoA (2-Methylbut-2-enoyl-CoA), EC 4.2.1.17
   2-methylcrotonoyl-CoA(4-) + H2O ⇌ (2S,3S)-3-hydroxy-2-methylbutanoyl-CoA(4-)  (cytosol)
   Genes: ECGG_RS00980 or ECGG_RS08905

102. 3-hydroxyacyl-CoA dehydrogenase (2-Methylacetoacetyl-CoA), EC 1.1.1.35
   (2S,3S)-3-hydroxy-2-methylbutanoyl-CoA(4-) + NAD+ ⇌ 2-methylacetoacetyl-CoA(4-) + H+ + NADH  (cytosol)
   Genes: ((ECGG_RS00980 or ECGG_RS08905) and unknown gene) or (ECGG_RS08905 or ECGG_RS00980)

103. Fatty-Acid- Coenzyme A Ligase (Tetradecanoate), EC 6.2.1.3
   ATP + CoA + tetradecanoate (n-C14:0) → AMP + Diphosphate + Tetradecanoyl-CoA (n-C14:0CoA)  (cytosol)
   Genes: ECGG_RS11465 or WP_001295492.1

104. C160 Fatty Acid Activation, EC 6.2.1.3
   ATP + CoA + Hexadecanoate (n-C16:0) → AMP + Palmitoyl-CoA (n-C16:0CoA) + Diphosphate  (cytosol)
   Genes: ECGG_RS11465 or WP_001295492.1

105. Fatty-Acid- Coenzyme A Ligase (Hexadecenoate)
   ATP + CoA + Hexadecenoate (n-C16:1) ⇌ AMP + Hexadecenoyl-CoA (n-C16:1CoA) + Diphosphate  (cytosol)
   Genes: ECGG_RS11465 or WP_001295492.1

106. C180 Fatty Acid Activation, EC 6.2.1.3
   ATP + CoA + octadecanoate (n-C18:0) → AMP + Diphosphate + Stearoyl-CoA (n-C18:0CoA)  (cytosol)
   Genes: ECGG_RS11465 or WP_001295492.1

107. C181 Fatty Acid Activation, EC 6.2.1.3
   ATP + CoA + octadecenoate (n-C18:1) → AMP + Octadecenoyl-CoA (n-C18:1CoA) + Diphosphate  (cytosol)
   Genes: WP_001295492.1 or ECGG_RS11465

108. fatty-acid--CoA ligase (ANTEISO15), EC 6.2.1.3
   ATP + CoA + Fatty acid (Anteiso-C15:0) ⇌ fa4coa,Anteiso-C15:0 CoA Anteisopentadecanoyl-CoA + AMP + Diphosphate  (cytosol)
   Genes: WP_001295492.1 or ECGG_RS11465

109. fatty-acid--CoA ligase (ANTEISO17), EC 6.2.1.3
   ATP + CoA + Fatty acid (Anteiso-C17:0) ⇌ fa12coa,Anteiso-C17:0 CoA Anteisoheptadecanoyl-CoA + AMP + Diphosphate  (cytosol)
   Genes: WP_001295492.1 or ECGG_RS11465

110. fatty-acid--CoA ligase (ISO14), EC 6.2.1.3
   ATP + CoA + Fatty acid (Iso-C14:0) ⇌ AMP + fa1coa,Iso-C14:0 CoA Isotetradecanoyl-CoA + Diphosphate  (cytosol)
   Genes: ECGG_RS11465 or WP_001295492.1

111. fatty-acid--CoA ligase (ISO15), EC 6.2.1.3
   ATP + CoA + Fatty acid (Iso-C15:0) ⇌ AMP + fa3coa,Iso-C15:0 CoA Isopentadecanoyl-CoA + Diphosphate  (cytosol)
   Genes: WP_001295492.1 or ECGG_RS11465

112. fatty-acid--CoA ligase (ISO16), EC 6.2.1.3
   ATP + CoA + Fatty acid (iso-C16:0) ⇌ AMP + fa6coa,Iso-C16:0 CoA Isohexadecanoyl-CoA + Diphosphate  (cytosol)
   Genes: ECGG_RS11465 or WP_001295492.1

113. fatty-acid--CoA ligase (ISO17), EC 6.2.1.3
   ATP + CoA + Fatty acid (Iso-C17:0) ⇌ AMP + fa11coa, Iso-C17:0 CoA Isoheptadecanoyl-CoA + Diphosphate  (cytosol)
   Genes: ECGG_RS11465 or WP_001295492.1

114. 3-hydroxyacyl-CoA dehydrogenase (acetoacetyl-CoA), EC 1.1.1.35
   Acetoacetyl-CoA + H+ + NADH ⇌ (S)-3-hydroxybutanoyl-CoA(4-) + NAD+  (cytosol)
   Genes: (unknown gene and (ECGG_RS08905 or ECGG_RS00980)) or (ECGG_RS00980 or ECGG_RS08905)

115. 3-hydroxyacyl-CoA dehydratase (3-hydroxybutanoyl-CoA), EC 4.2.1.17
   (S)-3-hydroxybutanoyl-CoA(4-) ⇌ crotonoyl-CoA(4-) + H2O  (cytosol)
   Genes: ECGG_RS00980 or ECGG_RS08905

116. 3-hydroxyacyl-CoA dehydrogenase (3-oxohexanoyl-CoA), EC 1.1.1.35
   3-Oxohexanoyl-CoA + H+ + NADH ⇌ (S)-3-Hydroxyhexanoyl-CoA + NAD+  (cytosol)
   Genes: ((ECGG_RS00980 or ECGG_RS08905) and unknown gene) or (ECGG_RS08905 or ECGG_RS00980)

117. 3-hydroxyacyl-CoA dehydrogenase (3-oxooctanoyl-CoA), EC 1.1.1.35
   3-Oxooctanoyl-CoA + H+ + NADH ⇌ (S)-3-Hydroxyoctanoyl-CoA + NAD+  (cytosol)
   Genes: (unknown gene and (ECGG_RS08905 or ECGG_RS00980)) or (ECGG_RS00980 or ECGG_RS08905)

118. 3-hydroxyacyl-CoA dehydratase (3-hydroxyoctanoyl-CoA), EC 4.2.1.17
   (S)-3-Hydroxyoctanoyl-CoA ⇌ H2O + trans-Oct-2-enoyl-CoA  (cytosol)
   Genes: ECGG_RS08905 or ECGG_RS00980

119. 3-hydroxyacyl-CoA dehydrogenase (3-oxodecanoyl-CoA), EC 1.1.1.35
   3-Oxodecanoyl-CoA + H+ + NADH ⇌ (S)-3-Hydroxydecanoyl-CoA + NAD+  (cytosol)
   Genes: (unknown gene and (ECGG_RS00980 or ECGG_RS08905)) or (ECGG_RS08905 or ECGG_RS00980)

120. 3-hydroxyacyl-CoA dehydratase (3-hydroxydecanoyl-CoA), EC 4.2.1.17
   (S)-3-Hydroxydecanoyl-CoA ⇌ trans-Dec-2-enoyl-CoA + H2O  (cytosol)
   Genes: ECGG_RS00980 or ECGG_RS08905

121. 3-hydroxyacyl-CoA dehydrogenase (3-oxododecanoyl-CoA), EC 1.1.1.35
   3-Oxododecanoyl-CoA + H+ + NADH ⇌ (S)-3-Hydroxydodecanoyl-CoA + NAD+  (cytosol)
   Genes: ((ECGG_RS08905 or ECGG_RS00980) and unknown gene) or (ECGG_RS08905 or ECGG_RS00980)

122. 3-hydroxyacyl-CoA dehydratase (3-hydroxydodecanoyl-CoA), EC 4.2.1.17
   (S)-3-Hydroxydodecanoyl-CoA ⇌ trans-Dodec-2-enoyl-CoA + H2O  (cytosol)
   Genes: ECGG_RS00980 or ECGG_RS08905

123. 3-hydroxyacyl-CoA dehydrogenase (3-oxotetradecanoyl-CoA), EC 1.1.1.35
   3-Oxotetradecanoyl-CoA + H+ + NADH ⇌ (S)-3-Hydroxytetradecanoyl-CoA + NAD+  (cytosol)
   Genes: (unknown gene and (ECGG_RS00980 or ECGG_RS08905)) or (ECGG_RS00980 or ECGG_RS08905)

124. 3-hydroxyacyl-CoA dehydratase (3-hydroxytetradecanoyl-CoA), EC 4.2.1.17
   (S)-3-Hydroxytetradecanoyl-CoA ⇌ H2O + trans-Tetradec-2-enoyl-CoA  (cytosol)
   Genes: ECGG_RS08905 or ECGG_RS00980

125. 3-hydroxyacyl-CoA dehydrogenase (3-oxohexadecanoyl-CoA), EC 1.1.1.35
   3-oxopalmitoyl-CoA(4-) + H+ + NADH ⇌ (S)-3-Hydroxyhexadecanoyl-CoA + NAD+  (cytosol)
   Genes: (unknown gene and (ECGG_RS08905 or ECGG_RS00980)) or (ECGG_RS00980 or ECGG_RS08905)

126. 3-hydroxyacyl-CoA dehydratase (3-hydroxyhexadecanoyl-CoA), EC 4.2.1.17
   (S)-3-Hydroxyhexadecanoyl-CoA ⇌ H2O + trans-Hexadec-2-enoyl-CoA  (cytosol)
   Genes: ECGG_RS08905 or ECGG_RS00980

127. 3-hydroxyadipyl-CoA dehydrogenase (NADH), EC 1.1.1.35
   (3S)-3-Hydroxyadipyl-CoA + NAD+ → H+ + NADH + 3-Oxoadipyl-CoA  (cytosol)
   Genes: (unknown gene and (ECGG_RS00980 or ECGG_RS08905)) or (ECGG_RS00980 or ECGG_RS08905)

128. Palmitoyl Coenzyme A Hydrolase
   docosanoylcoa + H2O ⇌ CoA + Behenic acid + H+  (cytosol)
   Genes: ECGG_RS19760 or ECGG_RS09815 or WP_000425460.1 or WP_000419039.1

129. Palmitoyl Coenzyme A Hydrolase, EC 3.1.2.2
   H2O + tetracosanoyl-CoA (n-C24:0CoA) ⇌ CoA + H+ + lignocerate  (cytosol)
   Genes: ECGG_RS09815 or WP_000425460.1 or WP_000419039.1 or ECGG_RS19760

130. RE3237
   H2O + nervonyl coenzyme A ⇌ CoA + H+ + nervonate  (cytosol)
   Genes: WP_000419039.1 or WP_000425460.1 or ECGG_RS09815 or ECGG_RS19760

131. RE3238
   11-cis-eicosenoyl-CoA + H2O ⇌ Eicosenoic acid + CoA + H+  (cytosol)
   Genes: ECGG_RS19760 or WP_000419039.1 or WP_000425460.1 or ECGG_RS09815

132. RE3239
   cis-13-docosenoyl-CoA + H2O ⇌ CoA + docosenoic acid (C22:1) + H+  (cytosol)
   Genes: ECGG_RS19760 or WP_000425460.1 or ECGG_RS09815 or WP_000419039.1

Subsystem: Fatty acid synthesis